One subsystem of AGORA2 Escherichia coli DEC13C, a genome-scale metabolic model of Escherichia coli DEC13C, version 2.01: 18 reactions and 10 genes.

- L-alanyl-L-aspartate + H2O ⇌ L-alanine + L-aspartate in the cytosol. Hydrolysis of L-alanyl-L-aspartate (EC 3.4.11.23), encoded by (BC76_RS23055 or WP_001018194.1) or BC76_RS00650 or BC76_RS10785 or BC76_RS18855 or BC76_RS22580 or BC76_RS19705 or (BC76_RS10160 or WP_000133591.1) or (BC76_RS00445 or BC76_RS19705).
- L-alanyl-L-glutamine + H2O ⇌ L-alanine + L-glutamine in the cytosol. Hydrolysis of L-alanyl-L-glutamine (EC 3.4.11.23), encoded by (WP_001018194.1 or BC76_RS23055) or BC76_RS00650 or BC76_RS10785 or BC76_RS18855 or BC76_RS22580 or BC76_RS19705 or (WP_000133591.1 or BC76_RS10160) or (BC76_RS00445 or BC76_RS19705).
- L-alanyl-L-glutamate + H2O ⇌ L-alanine + L-glutamate in the cytosol. Hydrolysis of L-alanyl-L-glutamate (EC 3.4.11.23), encoded by (WP_001018194.1 or BC76_RS23055) or BC76_RS00650 or BC76_RS10785 or BC76_RS18855 or BC76_RS22580 or BC76_RS19705 or (WP_000133591.1 or BC76_RS10160) or (BC76_RS19705 or BC76_RS00445).
- L-alanylglycine + H2O ⇌ L-alanine + Glycine in the cytosol. Hydrolysis of L-alanylglycine (EC 3.4.11.23), encoded by (BC76_RS23055 or WP_001018194.1) or BC76_RS00650 or BC76_RS10785 or BC76_RS18855 or BC76_RS22580 or BC76_RS19705 or (BC76_RS10160 or WP_000133591.1) or (BC76_RS00445 or BC76_RS19705).
- L-alanyl-L-histidine + H2O ⇌ L-alanine + L-histidine in the cytosol. Hydrolysis of L-alanyl-L-histidine (EC 3.4.11.23), encoded by (BC76_RS23055 or WP_001018194.1) or BC76_RS00650 or BC76_RS10785 or BC76_RS18855 or BC76_RS22580 or BC76_RS19705 or (BC76_RS10160 or WP_000133591.1) or (BC76_RS00445 or BC76_RS19705).
- L-alanyl-L-leucine + H2O ⇌ L-alanine + L-leucine in the cytosol. Hydrolysis of L-alanyl-L-leucine (EC 3.4.11.23), encoded by (WP_001018194.1 or BC76_RS23055) or BC76_RS00650 or BC76_RS10785 or BC76_RS18855 or BC76_RS22580 or BC76_RS19705 or (WP_000133591.1 or BC76_RS10160) or (BC76_RS00445 or BC76_RS19705).
- L-alanyl-L-threonine + H2O ⇌ L-alanine + L-threonine in the cytosol. Hydrolysis of L-alanyl-L-threonine (EC 3.4.11.23), encoded by (WP_001018194.1 or BC76_RS23055) or BC76_RS00650 or BC76_RS10785 or BC76_RS18855 or BC76_RS22580 or BC76_RS19705 or (BC76_RS10160 or WP_000133591.1) or (BC76_RS00445 or BC76_RS19705).
- H2O + L-methionyl-L-alanine ⇌ L-alanine + L-methionine in the cytosol. Hydrolysis of L-methionyl-L-alanine (EC 3.4.11.23), encoded by (BC76_RS23055 or WP_001018194.1) or BC76_RS00650 or BC76_RS10785 or BC76_RS18855 or BC76_RS22580 or BC76_RS19705 or (BC76_RS10160 or WP_000133591.1) or (BC76_RS19705 or BC76_RS00445).
- Glycyl-L-methionine + H2O ⇌ Glycine + L-methionine in the cytosol. Hydrolysis of Glycyl-L-methionine (EC 3.4.11.23), encoded by (BC76_RS23055 or WP_001018194.1) or BC76_RS00650 or BC76_RS10785 or BC76_RS18855 or BC76_RS22580 or BC76_RS19705 or (BC76_RS10160 or WP_000133591.1) or (BC76_RS00445 or BC76_RS19705).
- Glycyl-L-asparagine + H2O ⇌ L-asparagine + Glycine in the cytosol. Hydrolysis of Glycyl-L-asparagine (EC 3.4.11.23), encoded by (WP_001018194.1 or BC76_RS23055) or BC76_RS00650 or BC76_RS10785 or BC76_RS18855 or BC76_RS22580 or BC76_RS19705 or (BC76_RS10160 or WP_000133591.1) or (BC76_RS00445 or BC76_RS19705).
- Glycyl-L-aspartate + H2O ⇌ L-aspartate + Glycine in the cytosol. Hydrolysis of Glycyl-L-aspartate (EC 3.4.11.23), encoded by (WP_001018194.1 or BC76_RS23055) or BC76_RS00650 or BC76_RS10785 or BC76_RS18855 or BC76_RS22580 or BC76_RS19705 or (WP_000133591.1 or BC76_RS10160) or (BC76_RS19705 or BC76_RS00445).
- Glycyl-L-glutamine + H2O ⇌ L-glutamine + Glycine in the cytosol. Hydrolysis of Glycyl-L-glutamine (EC 3.4.11.23), encoded by (WP_001018194.1 or BC76_RS23055) or BC76_RS00650 or BC76_RS10785 or BC76_RS18855 or BC76_RS22580 or BC76_RS19705 or (WP_000133591.1 or BC76_RS10160) or (BC76_RS00445 or BC76_RS19705).
- Glycyl-L-glutamate + H2O ⇌ L-glutamate + Glycine in the cytosol. Hydrolysis of Glycyl-L-glutamate (EC 3.4.11.23), encoded by (BC76_RS23055 or WP_001018194.1) or BC76_RS00650 or BC76_RS10785 or BC76_RS18855 or BC76_RS22580 or BC76_RS19705 or (BC76_RS10160 or WP_000133591.1) or (BC76_RS00445 or BC76_RS19705).
- Glycylleucine + H2O ⇌ Glycine + L-leucine in the cytosol. Hydrolysis of Glycylleucine (EC 3.4.11.2), encoded by (WP_001018194.1 or BC76_RS23055) or BC76_RS00650 or BC76_RS10785 or BC76_RS18855 or BC76_RS22580 or BC76_RS19705 or (BC76_RS10160 or WP_000133591.1) or (BC76_RS00445 or BC76_RS19705).
- Glycylphenylalanine + H2O ⇌ Glycine + L-phenylalanine in the cytosol. Hydrolysis of Glycylphenylalanine (EC 3.4.11.2), encoded by (BC76_RS23055 or WP_001018194.1) or BC76_RS00650 or BC76_RS10785 or BC76_RS18855 or BC76_RS22580 or BC76_RS19705 or (BC76_RS10160 or WP_000133591.1) or (BC76_RS19705 or BC76_RS00445).
- Glycylproline + H2O ⇌ Glycine + L-proline in the cytosol. Hydrolysis of Prolylglycine (EC 3.4.13.18), encoded by (WP_001018194.1 or BC76_RS23055) or BC76_RS00650 or BC76_RS10785 or BC76_RS18855 or BC76_RS22580 or BC76_RS19705 or (BC76_RS10160 or WP_000133591.1) or (BC76_RS00445 or BC76_RS19705).
- Glycyl-L-tyrosine + H2O ⇌ Glycine + L-tyrosine in the cytosol. Hydrolysis of Glycyl-L-tyrosine (EC 3.4.11.23), encoded by (BC76_RS23055 or WP_001018194.1) or BC76_RS00650 or BC76_RS10785 or BC76_RS18855 or BC76_RS22580 or BC76_RS19705 or (WP_000133591.1 or BC76_RS10160) or (BC76_RS00445 or BC76_RS19705).
- Gly-Cys + H2O → L-cysteine + Glycine in the cytosol. Gly-Cys aminopeptidase, encoded by (BC76_RS23055 or WP_001018194.1) or BC76_RS00650 or BC76_RS10785 or BC76_RS18855 or BC76_RS22580 or BC76_RS19705 or (WP_000133591.1 or BC76_RS10160) or (BC76_RS00445 or BC76_RS19705).

Subsystem: Peptide metabolism